One subsystem of 1262875.0 (lanl/friendlyNets), a genome-scale metabolic model of Eggerthella sp. CAG:209: 3 reactions and 2 genes.
The model file names no subsystems; reactions are grouped by the subsystem or pathway that their identifiers have in BiGG, VMH, KEGG or MetaCyc, so a group may be only a fragment of its pathway.

1. D-Fructose-1,6-bisphosphate 1-phosphohydrolase, EC 3.1.3.11
   D-fructose-1,6-bisphosphate + H2O -> D-fructose-6-phosphate + Phosphate  (cytosol)
   Genes: CDB34360.1

2. D-fructose-1,6-bisphosphate D-glyceraldehyde-3-phosphate-lyase (glycerone-phosphate-forming), EC 4.1.2.13
   D-fructose-1,6-bisphosphate <-> Glycerone-phosphate + Glyceraldehyde3-phosphate  (cytosol)
   Genes: CDB33071.1

3. S-(hydroxymethyl)glutathione synthase, EC 4.4.1.22
   Formaldehyde + GSH <-> S-(Hydroxymethyl)glutathione  (cytosol)

Subsystem: Methane metabolism